Riboflavin metabolism in Metallosphaera sedula (strain ATCC 51363 / DSM 5348)
Subsystem of Path2Models BMID000000141490, a genome-scale metabolic model of Metallosphaera sedula (strain ATCC 51363 / DSM 5348). It holds 16 reactions and 19 genes.
The model assigns no subsystems; reactions are grouped by the KEGG pathway of their KEGG reaction, so a group may be only a fragment of its pathway. Arrows are two-way because the pipeline did not curate directions.

1. CTP:riboflavin 5'-phosphotransferase, EC 2.7.1.161
   H(+) + CDP + flavin mononucleotide <=> riboflavin + CTP(3-)  (intracellular)
   Genes: MSED_RS08855 or MetaCyc_GH1O_1761_MONOMER

2. 6,7-Dimethyl-8-(1-D-ribityl)lumazine:6,7-dimethyl-8-(1-D-ribityl)lumazine 2,3-butanediyltransferase, EC 2.5.1.9
   H(+) + riboflavin + 5-amino-6-(D-ribitylamino)uracil <=> H(+) + 2 6,7-dimethyl-8-(1-D-ribityl)lumazine  (intracellular)
   Genes: ribC or MetaCyc_GH1O_49_MONOMER or MetaCyc_GH1O_50_MONOMER

3. 5-amino-6-(D-ribitylamino)uracil butanedionetransferase, EC 2.5.1.78, 2.5.1.9
   H(+) + 6,7-dimethyl-8-(1-D-ribityl)lumazine + 2 H2O + phosphate <=> H(+) + 1-deoxy-L-glycero-tetrulose 4-phosphate + 5-amino-6-(D-ribitylamino)uracil  (intracellular)
   Genes: ribH or MetaCyc_GH1O_50_MONOMER

4. R07280, EC 3.1.3.-
   5-amino-6-(D-ribitylamino)uracil + phosphate <=> 5-amino-6-(5-phospho-D-ribitylamino)uracil + H2O  (intracellular)

5. 5-amino-6-(5-phosphoribitylamino)uracil:NADP+ 1'-oxidoreductase, EC 1.1.1.193
   H(+) + 5-amino-6-(5-phospho-D-ribosylamino)uracil + NADPH <=> 5-amino-6-(5-phospho-D-ribitylamino)uracil + NADP(+)  (intracellular)
   Genes: MetaCyc_GH1O_22_MONOMER

6. 2,5-diamino-6-(5-phospho-D-ribitylamino)pyrimidin-4(3H)-one:NADP+ 1'-oxidoreductase, EC 1.1.1.302
   H(+) + NADPH + 2,5-diamino-4-hydroxy-6-(5-phosphonatoribosylamino)pyrimidine(3-) <=> 2,5-diamino-6-(1-D-ribitylamino)pyrimidin-4(3H)-one 5'-phosphate + NADP(+)  (intracellular)
   Genes: MSED_RS00110

7. 2,5-diamino-6-(5-phospho-D-ribitylamino)pyrimidin-4(3H)-one:NAD+ 1'-oxidoreductase, EC 1.1.1.302
   H(+) + NADH(2-) + 2,5-diamino-4-hydroxy-6-(5-phosphonatoribosylamino)pyrimidine(3-) <=> 2,5-diamino-6-(1-D-ribitylamino)pyrimidin-4(3H)-one 5'-phosphate + NAD(+)  (intracellular)
   Genes: MSED_RS00110

8. FMNH2:NAD+ oxidoreductase, EC 1.5.1.-, 1.5.1.29, 1.5.1.39, 1.5.1.41, 1.5.1.42
   2 H(+) + NADH(2-) + flavin mononucleotide <=> FMNH2 + NAD(+)  (intracellular)
   Genes: MetaCyc_GH1O_429_MONOMER

9. R09083, EC 1.14.99.40
   5,6-dimethylbenzimidazole + H2O + D-erythrose 4-phosphate(2-) <=> FMNH2 + dioxygen  (intracellular)
   Genes: bluB

10. FMNH2:NADP+ oxidoreductase, EC 1.5.1.-, 1.5.1.29, 1.5.1.38, 1.5.1.39
   2 H(+) + flavin mononucleotide + NADPH <=> FMNH2 + NADP(+)  (intracellular)
   Genes: MetaCyc_GH1O_1010_MONOMER or MetaCyc_GH1O_442_MONOMER

11. D-ribulose 5-phosphate formate-lyase (L-3,4-dihydroxybutan-2-one 4-phosphate-forming), EC 4.1.99.12
   H(+) + 1-deoxy-L-glycero-tetrulose 4-phosphate + formate <=> D-ribulose 5-phosphate(2-)  (intracellular)
   Genes: MSED_RS00235 or MetaCyc_GH1O_48_MONOMER

12. ATP:riboflavin 5'-phosphotransferase, EC 2.7.1.26
   H(+) + flavin mononucleotide + ADP <=> riboflavin + ATP  (intracellular)
   Genes: MSED_RS08855

13. GTP 8,9-hydrolase (phosphate-forming), EC 3.5.4.29
   3 H2O + GTP <=> 2 H(+) + 2-amino-5-formylamino-6-(1-D-ribosylamino)pyrimidin-4(3H)-one 5'-phosphate + 2 phosphate  (intracellular)
   Genes: MSED_RS00250 or MetaCyc_GH1O_1628_MONOMER or MetaCyc_GH1O_51_MONOMER

14. 2-amino-5-formylamino-6-(5-phospho-D-ribosylamino)pyrimidin-4(3H)-one amidohydrolase, EC 3.5.1.102
   H2O + 2-amino-5-formylamino-6-(1-D-ribosylamino)pyrimidin-4(3H)-one 5'-phosphate <=> H(+) + formate + 2,5-diamino-4-hydroxy-6-(5-phosphonatoribosylamino)pyrimidine(3-)  (intracellular)

15. GTP 7,8-8,9-dihydrolase (diphosphate-forming), EC 3.5.4.25
   3 H2O + GTP <=> 2 H(+) + diphosphate(3-) + formate + 2,5-diamino-4-hydroxy-6-(5-phosphonatoribosylamino)pyrimidine(3-)  (intracellular)
   Genes: MetaCyc_GH1O_1628_MONOMER

16. ATP:FMN adenylyltransferase, EC 2.7.7.2
   H(+) + ATP + flavin mononucleotide <=> diphosphate(3-) + FAD  (intracellular)
   Genes: MSED_RS08850 or MetaCyc_GH1O_1760_MONOMER

Genes: MSED_RS00235, MetaCyc_GH1O_48_MONOMER, ribH, MetaCyc_GH1O_50_MONOMER, ribC, MetaCyc_GH1O_49_MONOMER, MSED_RS08855, MetaCyc_GH1O_1761_MONOMER, MSED_RS00110, bluB, MSED_RS00250, MetaCyc_GH1O_1628_MONOMER, MetaCyc_GH1O_51_MONOMER, MSED_RS08850, MetaCyc_GH1O_1760_MONOMER, MetaCyc_GH1O_1010_MONOMER, MetaCyc_GH1O_442_MONOMER, MetaCyc_GH1O_429_MONOMER, MetaCyc_GH1O_22_MONOMER